ABC transporters - Polaromonas sp. Pch-P
KEGG pathway poo02010
Organism: Polaromonas sp. Pch-P (Prokaryotes > Bacteria > Betaproteobacteria > Polaromonas)
The steps and any description are KEGG's general ones. This genome's genes are matched to them by orthology.
Class: Environmental Information Processing > Membrane transport

[Interactions and regulation (reference wiring, genes placed by orthology)]
* Key: -> activation, -| inhibition, => induced expression, =| repressed expression, --- binding, -+- dissociation, ..> indirect effect, -/- lost interaction, ... state change.
* Sulfate/Thiosulfate is linked to the complex of cysW + cysT + F7R28_14440 [cysP] (relation type not given)
* Orthophosphate is linked to the complex of pstB + pstA + pstC + pstS (relation type not given)
* Tungstate is linked to the complex of F7R28_09140 [tupC] + F7R28_09145 [tupA] (relation type not given)
* Nitrate/Nitrite/Cyanate is linked to the complex of F7R28_04100 [nrtC]/F7R28_16920 [nrtC] + ntrB + F7R28_04110 [nrtA]/F7R28_16910 [nrtA] (relation type not given)
* Orthophosphoric monoester is linked to phnD (relation type not given)
* Alkanesulfonate is linked to the complex of F7R28_14655 [ssuB]/F7R28_14985 [ssuB] + ssuC/F7R28_14980 [ssuC] + F7R28_03260 [ssuA] group (F7R28_03260 [ssuA], F7R28_14670 [ssuA], F7R28_14675 [ssuA], F7R28_14990 [ssuA]) (relation type not given)
* L-Glutamate/L-Aspartate is linked to the complex of F7R28_06375 [gltL] + F7R28_06365 [gltJ] + F7R28_06370 [gltK] + F7R28_06360 [gltI]/F7R28_08425 [gltI]/F7R28_10575 [gltI] (relation type not given)
* Spermidine/Putrescine is linked to the complex of F7R28_19275 [potA] + F7R28_19280 [potB] + F7R28_19285 [potC] + F7R28_19270 [potD] (relation type not given)
* Fe3+ is linked to the complex of F7R28_01875 [afuC]/F7R28_06910 [afuC]/F7R28_18165 [afuC] + F7R28_01880 [afuB]/F7R28_06915 [afuB]/F7R28_18170 [afuB] + F7R28_01870 [afuA]/F7R28_15970 [afuA]/F7R28_18175 [afuA] (relation type not given)
* Molybdate is linked to the complex of modC + modB + modA group (modA, F7R28_05195 [modA], F7R28_09150 [modA], F7R28_19445 [modA], F7R28_21095 [modA]) (relation type not given)
* L-Cystine is linked to the complex of F7R28_16220 [tcyB] + F7R28_16215 [tcyA] (relation type not given)
* L-Amino acid is linked to the complex of F7R28_03270 [aapP] + F7R28_03275 [aapM] + F7R28_03280 [aapQ] + F7R28_03285 [aapJ] (relation type not given)
* Lipoprotein is linked to the complex of lolD + F7R28_19380 [lolC_E_F] (relation type not given)
* Putrescine is linked to the complex of F7R28_10850 [potI] + potA + F7R28_10835 [potF] + F7R28_10845 [potH] (relation type not given)
* L-Arginine/L-Ornithine is linked to the complex of F7R28_19565 [aotP] + F7R28_19580 [aotQ] + F7R28_19575 [aotM] + F7R28_19585 [aotJ] (relation type not given)
* Lipopolysaccharide is linked to the complex of lptB + lptG + lptF (relation type not given)
* Maltose/Maltodextrin is linked to ugpC (relation type not given)
* Betaine/Choline/L-Proline is linked to the complex of F7R28_06945 [opuA] + F7R28_06950 [opuBD]/F7R28_06955 [opuBD] + F7R28_06965 [opuC] (relation type not given)
* Galactose oligosaccharide/Cyclomaltodextrin/Maltodextrin is linked to ugpC (relation type not given)
* L-Valine/L-Leucine/L-Isoleucine is linked to the complex of F7R28_03070 [livF] group (F7R28_03070 [livF], F7R28_05050 [livF], F7R28_05370 [livF], F7R28_06310 [livF], F7R28_08105 [livF], F7R28_09815 [livF], F7R28_12855 [livF], F7R28_13540 [livF], F7R28_15925 [livF], F7R28_19000 [livF], F7R28_20835 [livF]) + F7R28_20840 [livG] group (F7R28_20840 [livG], F7R28_03075 [livG], F7R28_05070 [livG], F7R28_05375 [livG], F7R28_06315 [livG], F7R28_08100 [livG], F7R28_09810 [livG], F7R28_12860 [livG], F7R28_13535 [livG], F7R28_15930 [livG], F7R28_19005 [livG]) + F7R28_03080 [livM] group (F7R28_03080 [livM], F7R28_05060 [livM], F7R28_05355 [livM], F7R28_06320 [livM], F7R28_08095 [livM], F7R28_09805 [livM], F7R28_12865 [livM], F7R28_13530 [livM], F7R28_19010 [livM]) + F7R28_03105 [livH] group (F7R28_03105 [livH], F7R28_05065 [livH], F7R28_05360 [livH], F7R28_06325 [livH], F7R28_08090 [livH], F7R28_09800 [livH], F7R28_12875 [livH], F7R28_13525 [livH], F7R28_15935 [livH], F7R28_19015 [livH], F7R28_20845 [livH]) + F7R28_03100 [livK] group (F7R28_03100 [livK], F7R28_03175 [livK], F7R28_05055 [livK], F7R28_05365 [livK], F7R28_05540 [livK], F7R28_06300 [livK], F7R28_08085 [livK], F7R28_09795 [livK], F7R28_12885 [livK], F7R28_13520 [livK], F7R28_14290 [livK], F7R28_14705 [livK], F7R28_16890 [livK], F7R28_17085 [livK], F7R28_19035 [livK], F7R28_20850 [livK]) (relation type not given)
* Melibiose/Raffinose/Isomaltotriose is linked to ugpC (relation type not given)
* Mannitol/D-Sorbitol is linked to ugpC (relation type not given)
* D-Methionine is linked to the complex of metI + F7R28_14485 [metQ] (relation type not given)
* Urea is linked to the complex of urtE + urtD + urtC + urtB + urtA (relation type not given)
* Sucrose/Maltose/alpha,alpha-Trehalose is linked to ugpC (relation type not given)
* Dipeptide/Heme/5-Aminolevulinate is linked to the complex of F7R28_11445 [dppF] + F7R28_11450 [dppD] + F7R28_11455 [dppC] + F7R28_11460 [dppB] + F7R28_11440 [dppA] (relation type not given)
* Cellobiose is linked to ugpC (relation type not given)
* alpha-1,5-L-Arabinobiose/alpha-1,5-L-Arabinotriose/alpha-1,5-L-Arabinotetraose is linked to ugpC (relation type not given)
* Chitobiose is linked to ugpC (relation type not given)
* Phospholipid is linked to the complex of F7R28_03810 [mlaF]/F7R28_20330 [mlaF] + mlaE/F7R28_03805 [mlaE]/F7R28_12225 [mlaE] + F7R28_20310 [mlaC] + mlaD/F7R28_03815 [mlaD]/F7R28_12230 [mlaD] + F7R28_20305 [mlaB] (relation type not given)
* D-Glucose/D-Mannose is linked to ugpC (relation type not given)
* Adenosine/Inosine/Uridine is linked to the complex of F7R28_08270 [bmpA]/F7R28_13245 [bmpA] + F7R28_08265 [nupC]/F7R28_13225 [nupC] + F7R28_08255 [nupA]/F7R28_13235 [nupA] + F7R28_08260 [nupB]/F7R28_13230 [nupB] (relation type not given)
* sn-Glycerol 3-phosphate is linked to the complex of ugpC + ugpE + ugpA + ugpB (relation type not given)
* Glycerol is linked to the complex of F7R28_04840 [glpS] + F7R28_04855 [glpQ] + F7R28_04850 [glpP] + F7R28_04865 [glpV] + F7R28_04845 [glpT] (relation type not given)

[Genes]
* F7R28_14440: sulfate ABC transporter substrate-binding protein [K02048]
* F7R28_14685: sulfate ABC transporter substrate-binding protein [K23163]
* cysT (F7R28_14435): sulfate ABC transporter permease subunit CysT [K02046]
* cysW (F7R28_14430): sulfate ABC transporter permease subunit CysW [K02047]
* F7R28_09145: extracellular solute-binding protein [K05772]
* F7R28_09140: ATP-binding cassette domain-containing protein [K06857; EC 7.3.2.6]
* F7R28_04110: nitrate ABC transporter substrate-binding protein [K15576]
* F7R28_16910: twin-arginine translocation signal domain-containing protein [K15576]
* ntrB (F7R28_04105): nitrate ABC transporter permease [K15577]
* ntrB (F7R28_16915): nitrate ABC transporter permease [K15577]
* F7R28_04100: ATP-binding cassette domain-containing protein [K15578; EC 7.3.2.4]
* F7R28_16920: ATP-binding cassette domain-containing protein [K15578; EC 7.3.2.4]
* F7R28_03260: aliphatic sulfonate ABC transporter substrate-binding protein [K15553]
* F7R28_14670: aliphatic sulfonate ABC transporter substrate-binding protein [K15553]
* F7R28_14675: aliphatic sulfonate ABC transporter substrate-binding protein [K15553]
* F7R28_14990: PhnD/SsuA/transferrin family substrate-binding protein [K15553]
* ssuC (F7R28_14660): aliphatic sulfonate ABC transporter permease SsuC [K15554]
* F7R28_14980: ABC transporter permease subunit [K15554]
* F7R28_14655: ATP-binding cassette domain-containing protein [K15555; EC 7.6.2.14]
* F7R28_14985: ATP-binding cassette domain-containing protein [K15555; EC 7.6.2.14]
* F7R28_05195: ABC transporter substrate-binding protein [K02020]
* F7R28_09150: molybdate ABC transporter substrate-binding protein [K02020]
* modA (F7R28_15675): molybdate ABC transporter substrate-binding protein [K02020]
* F7R28_19445: ABC transporter substrate-binding protein [K02020]
* F7R28_21095: hypothetical protein [K02020]
* modB (F7R28_15670): molybdate ABC transporter permease subunit [K02018]
* modC (F7R28_15665): molybdenum ABC transporter ATP-binding protein [K02017; EC 7.3.2.5]
* F7R28_01870: putative 2-aminoethylphosphonate ABC transporter substrate-binding protein [K02012]
* F7R28_15970: extracellular solute-binding protein [K02012]
* F7R28_18175: extracellular solute-binding protein [K02012]
* F7R28_01880: putative 2-aminoethylphosphonate ABC transporter permease subunit [K02011]
* F7R28_06915: ABC transporter permease subunit [K02011]
* F7R28_18170: ABC transporter permease subunit [K02011]
* F7R28_01875: putative 2-aminoethylphosphonate ABC transporter ATP-binding protein [K02010; EC 7.2.2.7]
* F7R28_06910: ATP-binding cassette domain-containing protein [K02010; EC 7.2.2.7]
* F7R28_18165: ATP-binding cassette domain-containing protein [K02010; EC 7.2.2.7]
* F7R28_19270: extracellular solute-binding protein [K11069]
* F7R28_19285: ABC transporter permease subunit [K11070]
* F7R28_19280: ABC transporter permease subunit [K11071]
* F7R28_19275: ATP-binding cassette domain-containing protein [K11072; EC 7.6.2.11]
* F7R28_10835: extracellular solute-binding protein [K11073]
* F7R28_10850: ABC transporter permease subunit [K11074]
* F7R28_10845: ABC transporter permease subunit [K11075]
* potA (F7R28_10840): polyamine ABC transporter ATP-binding protein [K11076; EC 7.6.2.16]
* F7R28_06965: glycine/betaine ABC transporter substrate-binding protein [K05845]
* F7R28_06950: ABC transporter permease subunit [K05846]
* F7R28_06955: ABC transporter permease subunit [K05846]
* F7R28_06945: ATP-binding cassette domain-containing protein [K05847; EC 7.6.2.9]
* ugpC (F7R28_17855): sn-glycerol-3-phosphate ABC transporter ATP-binding protein UgpC [K10112; EC 7.5.2.-]
* F7R28_20310: hypothetical protein [K07323]
* F7R28_03815: MCE family protein [K02067]
* F7R28_12230: MCE family protein [K02067]
* mlaD (F7R28_20320): outer membrane lipid asymmetry maintenance protein MlaD [K02067]
* F7R28_03805: MlaE family lipid ABC transporter permease subunit [K02066]
* F7R28_12225: ABC transporter permease [K02066]
* mlaE (F7R28_20325): lipid asymmetry maintenance ABC transporter permease subunit MlaE [K02066]
* F7R28_20305: STAS domain-containing protein [K07122]
* F7R28_03810: ATP-binding cassette domain-containing protein [K02065]
* F7R28_20330: ATP-binding cassette domain-containing protein [K02065]
* F7R28_08270: BMP family ABC transporter substrate-binding protein [K07335]
* F7R28_13245: BMP family ABC transporter substrate-binding protein [K07335]
* F7R28_08260: ABC transporter permease [K23535]
* F7R28_13230: ABC transporter permease [K23535]
* F7R28_08265: ABC transporter permease [K23536]
* F7R28_13225: ABC transporter permease [K23536]
* F7R28_08255: ATP-binding cassette domain-containing protein [K23537]
* F7R28_13235: ATP-binding cassette domain-containing protein [K23537]
* F7R28_04865: extracellular solute-binding protein [K17321]
* F7R28_04850: ABC transporter permease subunit [K17322]
* F7R28_04855: ABC transporter permease subunit [K17323]
* F7R28_04840: ATP-binding cassette domain-containing protein [K17324]
* F7R28_04845: ATP-binding cassette domain-containing protein [K17325]
* ugpB (F7R28_19980): sn-glycerol-3-phosphate ABC transporter substrate-binding protein UgpB [K05813]
* ugpA (F7R28_19985): sn-glycerol-3-phosphate ABC transporter permease UgpA [K05814]
* ugpE (F7R28_19990): sn-glycerol-3-phosphate ABC transporter permease UgpE [K05815]
* ugpC (F7R28_19995): sn-glycerol-3-phosphate ABC transporter ATP-binding protein UgpC [K05816; EC 7.6.2.10]
* pstS (F7R28_15125): phosphate ABC transporter substrate-binding protein PstS [K02040]
* pstC (F7R28_15120): phosphate ABC transporter permease subunit PstC [K02037]
* pstA (F7R28_15115): phosphate ABC transporter permease PstA [K02038]
* pstB (F7R28_15110): phosphate ABC transporter ATP-binding protein PstB [K02036; EC 7.3.2.1]
* phnD (F7R28_04040): phosphate/phosphite/phosphonate ABC transporter substrate-binding protein [K02044]
* F7R28_06360: transporter substrate-binding domain-containing protein [K10001]
* F7R28_08425: transporter substrate-binding domain-containing protein [K10001]
* F7R28_10575: transporter substrate-binding domain-containing protein [K10001]
* F7R28_06370: ABC transporter permease subunit [K10002]
* F7R28_06365: ABC transporter permease subunit [K10003]
* F7R28_06375: ATP-binding cassette domain-containing protein [K10004; EC 7.4.2.1]
* F7R28_03285: transporter substrate-binding domain-containing protein [K09969]
* F7R28_03280: ABC transporter permease subunit [K09970]
* F7R28_03275: ABC transporter permease subunit [K09971]
* F7R28_03270: ATP-binding cassette domain-containing protein [K09972; EC 7.4.2.1]
* F7R28_16215: transporter substrate-binding domain-containing protein [K02424]
* F7R28_16220: ABC transporter permease subunit [K10009]
* F7R28_19585: transporter substrate-binding domain-containing protein [K10022]
* F7R28_19575: ABC transporter permease subunit [K10023]
* F7R28_19580: ABC transporter permease subunit [K10024]
* F7R28_19565: ATP-binding cassette domain-containing protein [K10025; EC 7.4.2.1]
* F7R28_03100: ABC transporter substrate-binding protein [K01999]
* F7R28_03175: ABC transporter substrate-binding protein [K01999]
* F7R28_05055: ABC transporter substrate-binding protein [K01999]
* F7R28_05365: ABC transporter substrate-binding protein [K01999]
* F7R28_05540: ABC transporter substrate-binding protein [K01999]
* F7R28_06300: ABC transporter substrate-binding protein [K01999]
* F7R28_08085: ABC transporter substrate-binding protein [K01999]
* F7R28_09795: ABC transporter substrate-binding protein [K01999]
* F7R28_12885: ABC transporter substrate-binding protein [K01999]
* F7R28_13520: ABC transporter substrate-binding protein [K01999]
* F7R28_14290: ABC transporter substrate-binding protein [K01999]
* F7R28_14705: ABC transporter substrate-binding protein [K01999]
* F7R28_16890: ABC transporter substrate-binding protein [K01999]
* F7R28_17085: ABC transporter substrate-binding protein [K01999]
* F7R28_19035: ABC transporter substrate-binding protein [K01999]
* F7R28_20850: ABC transporter substrate-binding protein [K01999]
* F7R28_03105: branched-chain amino acid ABC transporter permease [K01997]
* F7R28_05065: branched-chain amino acid ABC transporter permease [K01997]
* F7R28_05360: branched-chain amino acid ABC transporter permease [K01997]
* F7R28_06325: branched-chain amino acid ABC transporter permease [K01997]
* F7R28_08090: branched-chain amino acid ABC transporter permease [K01997]
* F7R28_09800: branched-chain amino acid ABC transporter permease [K01997]
* F7R28_12875: branched-chain amino acid ABC transporter permease [K01997]
* F7R28_13525: branched-chain amino acid ABC transporter permease [K01997]
* F7R28_15935: ABC transporter permease [K01997]
* F7R28_19015: branched-chain amino acid ABC transporter permease [K01997]
* F7R28_20845: branched-chain amino acid ABC transporter permease [K01997]
* F7R28_03080: branched-chain amino acid ABC transporter permease [K01998]
* F7R28_05060: branched-chain amino acid ABC transporter permease [K01998]
* F7R28_05355: branched-chain amino acid ABC transporter permease [K01998]
* F7R28_06320: branched-chain amino acid ABC transporter permease [K01998]
* F7R28_08095: branched-chain amino acid ABC transporter permease [K01998]
* F7R28_09805: branched-chain amino acid ABC transporter permease [K01998]
* F7R28_12865: branched-chain amino acid ABC transporter permease [K01998]
* F7R28_13530: branched-chain amino acid ABC transporter permease [K01998]
* F7R28_19010: ABC transporter ATP-binding protein [K01998]
* F7R28_20840: ATP-binding cassette domain-containing protein [K01995]
* F7R28_03075: ATP-binding cassette domain-containing protein [K01995]
* F7R28_05070: ATP-binding cassette domain-containing protein [K01995]
* F7R28_05375: ATP-binding cassette domain-containing protein [K01995]
* F7R28_06315: ATP-binding cassette domain-containing protein [K01995]
* F7R28_08100: ATP-binding cassette domain-containing protein [K01995]
* F7R28_09810: ATP-binding cassette domain-containing protein [K01995]
* F7R28_12860: ATP-binding cassette domain-containing protein [K01995]
* F7R28_13535: ATP-binding cassette domain-containing protein [K01995]
* F7R28_15930: ATP-binding cassette domain-containing protein [K01995]
* F7R28_19005: ATP-binding cassette domain-containing protein [K01995]
* F7R28_03070: ATP-binding cassette domain-containing protein [K01996]
* F7R28_05050: ATP-binding cassette domain-containing protein [K01996]
* F7R28_05370: ATP-binding cassette domain-containing protein [K01996]
* F7R28_06310: ATP-binding cassette domain-containing protein [K01996]
* F7R28_08105: ATP-binding cassette domain-containing protein [K01996]
* F7R28_09815: ATP-binding cassette domain-containing protein [K01996]
* F7R28_12855: ATP-binding cassette domain-containing protein [K01996]
* F7R28_13540: ATP-binding cassette domain-containing protein [K01996]
* F7R28_15925: ATP-binding cassette domain-containing protein [K01996]
* F7R28_19000: ATP-binding cassette domain-containing protein [K01996]
* F7R28_20835: ATP-binding cassette domain-containing protein [K01996]
* F7R28_14485: MetQ/NlpA family lipoprotein [K02073]
* metI (F7R28_14490): methionine ABC transporter permease MetI [K02072]
* urtA (F7R28_07970): urea ABC transporter substrate-binding protein [K11959]
* urtA (F7R28_08335): urea ABC transporter substrate-binding protein [K11959]
* urtB (F7R28_07975): urea ABC transporter permease subunit UrtB [K11960]
* urtB (F7R28_08330): urea ABC transporter permease subunit UrtB [K11960]
* urtC (F7R28_07980): urea ABC transporter permease subunit UrtC [K11961]
* urtC (F7R28_08325): urea ABC transporter permease subunit UrtC [K11961]
* urtD (F7R28_07985): urea ABC transporter ATP-binding protein UrtD [K11962]
* urtD (F7R28_08320): urea ABC transporter ATP-binding protein UrtD [K11962]
* urtE (F7R28_07995): urea ABC transporter ATP-binding subunit UrtE [K11963]
* urtE (F7R28_08315): urea ABC transporter ATP-binding subunit UrtE [K11963]
* F7R28_11440: ABC transporter substrate-binding protein [K12368]
* F7R28_11460: ABC transporter permease subunit [K12369]
* F7R28_11455: ABC transporter permease subunit [K12370]
* F7R28_11450: ATP-binding cassette domain-containing protein [K12371]
* F7R28_11445: dipeptide ABC transporter ATP-binding protein [K12372]
* F7R28_14240: ABC transporter substrate-binding protein [K13893]
* F7R28_14235: ABC transporter permease subunit [K13894]
* F7R28_14230: ABC transporter permease subunit [K13895]
* F7R28_14225: dipeptide ABC transporter ATP-binding protein [K13896]
* F7R28_19380: lipoprotein-releasing ABC transporter permease subunit [K09808]
* lolD (F7R28_19375): lipoprotein-releasing ABC transporter ATP-binding protein LolD [K09810; EC 7.6.2.-]
* lptF (F7R28_14310): LPS export ABC transporter permease LptF [K07091]
* lptG (F7R28_14315): LPS export ABC transporter permease LptG [K11720]
* lptB (F7R28_01050): LPS export ABC transporter ATP-binding protein [K06861; EC 7.5.2.5]
* msbA (F7R28_13335): lipid A export permease/ATP-binding protein MsbA [K11085; EC 7.5.2.6]
* F7R28_18970: type I secretion system permease/ATPase [K11004]
* F7R28_06345: ATP-binding cassette domain-containing protein [K24821]
* F7R28_11865: ATP-binding cassette domain-containing protein [K18893]
* F7R28_20615: ATP-binding cassette domain-containing protein [K02471]
